Klebsiella_pneumoniae_subsp._pneumoniae_HS11286_Metacyc (JunGeng/Microbiota-D3): photosynthetic 3-hydroxybutanoate biosynthesis (engineered)
Organism: Klebsiella pneumoniae subsp. pneumoniae HS11286
4 reactions and 7 genes.

1. 2,3-bisphosphoglycerate-independent phosphoglycerate mutase;2,3-bisphosphoglycerate-dependent phosphoglycerate mutase;cofactor-independent phosphoglycerate mutase (3PGAREARR-RXN), EC 5.4.2.12
   2-phospho-D-glycerate <=> 3-phospho-D-glycerate  (system)
   Genes: KPHS_51160

2. enolase;phosphoglycerate enolase;phosphopyruvate hydratase (2PGADEHYDRAT-RXN), EC 4.2.1.11
   2-phospho-D-glycerate <=> phosphoenolpyruvate + H2O  (system)
   Genes: KPHS_42000

3. pyruvate kinase (PEPDEPHOS-RXN), EC 2.7.1.40
   ADP + phosphoenolpyruvate + H+ => ATP + pyruvate  (system)
   Genes: KPHS_31180 or KPHS_33900

4. pyruvate dehydrogenase (PYRUVDEH-RXN)
   coenzyme A + NAD+ + pyruvate => acetyl-CoA + CO2 + NADH  (system)
   Genes: KPHS_08390 or KPHS_08400 or KPHS_09960